# Cardiolipin Biosynthesis CL(8:0/i-12:0/a-15:0/i-20:0) (SMP0429280)

Organism: Mus musculus
Category: Metabolite Pathway / Metabolic

## Description
Cardiolipin (CL) is an important component of the inner mitochondrial membrane where it constitutes about 20% of the total lipid composition. It is essential for the optimal function of numerous enzymes that are involved in mitochondrial energy metabolism (Wikipedia). Cardiolipin biosynthesis occurs mainly in the mitochondria, but there also exists an alternative synthesis route for CDP-diacylglycerol that takes place in the endoplasmic reticulum. This second route may supplement this pathway. All membrane-localized enzymes are coloured dark green in the image. First, dihydroxyacetone phosphate (or glycerone phosphate) from glycolysis is used by the cytosolic enzyme glycerol-3-phosphate dehydrogenase [NAD(+)] to synthesize sn-glycerol 3-phosphate. Second, the mitochondrial outer membrane enzyme glycerol-3-phosphate acyltransferase esterifies an acyl-group to the sn-1 position of sn-glycerol 3-phosphate to form 1-acyl-sn-glycerol 3-phosphate (lysophosphatidic acid or LPA). Third, the enzyme 1-acyl-sn-glycerol-3-phosphate acyltransferase converts LPA into phosphatidic acid (PA or 1,2-diacyl-sn-glycerol 3-phosphate) by esterifying an acyl-group to the sn-2 position of the glycerol backbone. PA is then transferred to the inner mitochondrial membrane to continue cardiolipin synthesis. Fourth, magnesium-dependent phosphatidate cytidylyltransferase catalyzes the conversion of PA into CDP-diacylglycerol. Fifth, CDP-diacylglycerol--glycerol-3-phosphate 3-phosphatidyltransferase synthesizes phosphatidylglycerophosphate (PGP). Sixth, phosphatidylglycerophosphatase and protein-tyrosine phosphatase dephosphorylates PGP to form phosphatidylglycerol (PG). Last, cardiolipin synthase catalyzes the synthesis of cardiolipin by transferring a phosphatidyl group from a second CDP-diacylglycerol to PG. It requires a divalent metal cation cofactor.

## References
PMID 3027100, PMID 3755721, PMID 3015943, PMID 1721057, PMID 16682971, PMID 16141072